Acinetobacter_sp._ADP1_SEED_model (yw595/SEED): Transport
Organism: Acinetobacter baylyi ADP1
4 reactions and 18 genes.
The model file names no subsystems; reactions are grouped by the subsystem or pathway that their identifiers have in BiGG, VMH, KEGG or MetaCyc, so a group may be only a fragment of its pathway.

reaction | equation | compartment | EC | gene rule | PMID
rxn09295: NAD(P) transhydrogenase (periplasm) | NADH [cytosol] + NADP [cytosol] + 2 H+ [perisplam] => NAD [cytosol] + NADPH [cytosol] + 2 H+ [cytosol] | several | 1.6.1.1 | peg.2792 and peg.2793 and peg.2794 | -
rxn08972: NADH dehydrogenase (ubiquinone-8 & 3 protons) (periplasm) | NADH [cytosol] + 4 H+ [cytosol] + Ubiquinone-8 [cytosol] => NAD [cytosol] + 3 H+ [perisplam] + Ubiquinol-8 [cytosol] | several | 1.6.5.3 | peg.550 and peg.549 and peg.548 and peg.547 and peg.546 and peg.545 and peg.544 and peg.543 and peg.542 and peg.541 and peg.540 and peg.474 and peg.473 | -
rxn12246: 3,4-dihydroxybenzoate periplasm-cytoplasm transport | Protocatechuate [perisplam] <=> Protocatechuate [cytosol] | several | - | (peg.1635) or (peg.1003) | -
rxn12306: peptidoglycan synthesis | Undecaprenyl-diphospho-N-acetylmuramoyl--N-acetylglucosamine-L-ala-D-glu-meso-2-6-diaminopimeloyl-D-ala-D-ala [cytosol] => 0.8 D-Alanine [extracellular] + Bactoprenyl diphosphate [cytosol] + 0.9208 generic peptidoglycan (mass) [extracellular] | several | - | unknown gene | -

Genes: peg.2792, peg.2793, peg.2794, peg.550, peg.549, peg.548, peg.547, peg.546, peg.545, peg.544, peg.543, peg.542, peg.541, peg.540, peg.474, peg.473, peg.1635, peg.1003